# Amino sugar and nucleotide sugar metabolism - Salmonella enterica subsp. enterica serovar Paratyphi A AKU12601
KEGG pathway sek00520
Organism: Salmonella enterica subsp. enterica serovar Paratyphi A AKU12601 (Prokaryotes > Bacteria > Enterobacteria > Salmonella)
The steps and any description are KEGG's general ones. This genome's genes are matched to them by orthology.
Class: Metabolism > Glycan biosynthesis and metabolism

UDP-MurNAc biosynthesis, Fru-6P => UDP-MurNAc (module M00995, complete in this genome):
Step 1: D-Fructose 6-phosphate => D-Glucosamine 6-phosphate. L-Glutamine + D-Fructose 6-phosphate <=> L-Glutamate + D-Glucosamine 6-phosphate (R00768, EC 2.6.1.16). Catalysed by glutamine---fructose-6-phosphate transaminase (isomerizing): SSPA3455.
Step 2: D-Glucosamine 6-phosphate <=> alpha-D-Glucosamine 1-phosphate. alpha-D-Glucosamine 1-phosphate <=> D-Glucosamine 6-phosphate (R02060, EC 5.4.2.10). Catalysed by phosphoglucosamine mutase: SSPA2949.
Step 3: alpha-D-Glucosamine 1-phosphate => N-Acetyl-alpha-D-glucosamine 1-phosphate. Acetyl-CoA + alpha-D-Glucosamine 1-phosphate <=> CoA + N-Acetyl-alpha-D-glucosamine 1-phosphate (R05332, EC 2.3.1.157). Catalysed by bifunctional UDP-N-acetylglucosamine pyrophosphorylase / glucosamine-1-phosphate N-acetyltransferase: SSPA3456.
Step 4: N-Acetyl-alpha-D-glucosamine 1-phosphate => UDP-N-acetyl-alpha-D-glucosamine. UTP + N-Acetyl-alpha-D-glucosamine 1-phosphate <=> Diphosphate + UDP-N-acetyl-alpha-D-glucosamine (R00416, EC 2.7.7.23). Catalysed by bifunctional UDP-N-acetylglucosamine pyrophosphorylase / glucosamine-1-phosphate N-acetyltransferase: SSPA3456.
Step 5: UDP-N-acetyl-alpha-D-glucosamine => UDP-N-acetyl-3-(1-carboxyvinyl)-D-glucosamine. Phosphoenolpyruvate + UDP-N-acetyl-alpha-D-glucosamine <=> UDP-N-acetyl-3-(1-carboxyvinyl)-D-glucosamine + Orthophosphate (R00660, EC 2.5.1.7). Catalysed by UDP-N-acetylglucosamine 1-carboxyvinyltransferase: SSPA2962.
Step 6: UDP-N-acetyl-3-(1-carboxyvinyl)-D-glucosamine => UDP-N-acetylmuramate. UDP-N-acetylmuramate + NAD+ <=> UDP-N-acetyl-3-(1-carboxyvinyl)-D-glucosamine + NADH + H+ (R03191, EC 1.3.1.98). Catalysed by UDP-N-acetylmuramate dehydrogenase: SSPA3695. Alternatively: UDP-N-acetylmuramate + NADP+ <=> UDP-N-acetyl-3-(1-carboxyvinyl)-D-glucosamine + NADPH + H+ (R03192, EC 1.3.1.98). Catalysed by UDP-N-acetylmuramate dehydrogenase: SSPA3695.

UDP-Glc biosynthesis, Glc => UDP-Glc (module M00549, complete in this genome):
Step 1: alpha-D-Glucose => alpha-D-Glucose 6-phosphate. ATP + alpha-D-Glucose <=> ADP + alpha-D-Glucose 6-phosphate (R01786, EC 2.7.1.2). Catalysed by glucokinase: SSPA0424.
Step 2: alpha-D-Glucose 6-phosphate <=> D-Glucose 1-phosphate. D-Glucose 1-phosphate <=> alpha-D-Glucose 6-phosphate (R00959, EC 5.4.2.2). Catalysed by phosphoglucomutase: SSPA1904.
Step 3: D-Glucose 1-phosphate <=> UDP-glucose. UTP + D-Glucose 1-phosphate <=> Diphosphate + UDP-glucose (R00289, EC 2.7.7.9). Catalysed by UTP--glucose-1-phosphate uridylyltransferase: SSPA1045.

UDP-Gal biosynthesis, Gal => UDP-Gal (module M00554, complete in this genome):
Step 1: alpha-D-Galactose => alpha-D-Galactose 1-phosphate. ATP + alpha-D-Galactose <=> ADP + alpha-D-Galactose 1-phosphate (R01092, EC 2.7.1.6). Catalysed by galactokinase: SSPA1845.
Step 2: alpha-D-Galactose 1-phosphate <=> UDP-alpha-D-galactose. UDP-glucose + alpha-D-Galactose 1-phosphate <=> D-Glucose 1-phosphate + UDP-alpha-D-galactose (R00955, EC 2.7.7.12). Catalysed by UDPglucose--hexose-1-phosphate uridylyltransferase: SSPA1844.

UDP-Galf biosynthesis, UDP-Glc => UDP-Galf (module M01004, complete in this genome):
Step 1: UDP-glucose <=> UDP-alpha-D-galactose (R00291, EC 5.1.3.2). Catalysed by UDP-glucose 4-epimerase: SSPA1843.
Step 2: UDP-alpha-D-galactose <=> UDP-alpha-D-galactofuranose (R00505, EC 5.4.99.9). Catalysed by UDP-galactopyranose mutase: SSPA1884.

Further reactions:
  1,6-Anhydro-N-acetyl-beta-muramate => N-Acetylmuramic acid 6-phosphate. ATP + 1,6-Anhydro-N-acetyl-beta-muramate + H2O <=> ADP + N-Acetylmuramic acid 6-phosphate (R12755, EC 2.7.1.170). Catalysed by anhydro-N-acetylmuramic acid kinase: SSPA1307.
  UDP-glucose => UDP-glucuronate. UDP-glucose + H2O + 2 NAD+ <=> UDP-glucuronate + 2 NADH + 2 H+ (R00286, EC 1.1.1.22). Catalysed by UDPglucose 6-dehydrogenase: SSPA0741.
  N-Acetyl-D-glucosamine => N-Acetyl-D-glucosamine 6-phosphate. ATP + N-Acetyl-D-glucosamine <=> ADP + N-Acetyl-D-glucosamine 6-phosphate (R01201, EC 2.7.1.59). Catalysed by N-acetylglucosamine kinase: SSPA1515.
  D-Fructose 6-phosphate <=> D-Mannose 6-phosphate. D-Mannose 6-phosphate <=> D-Fructose 6-phosphate (R00772, EC 5.3.1.8). Catalysed by mannose-6-phosphate isomerase: SSPA1289.
  D-Glucosamine 6-phosphate => D-Fructose 6-phosphate. D-Glucosamine 6-phosphate + H2O <=> D-Fructose 6-phosphate + Ammonia (R00765, EC 3.5.99.6). Catalysed by glucosamine-6-phosphate deaminase: nagB (SSPA1918).
  UDP-N-acetyl-alpha-D-glucosamine <=> UDP-N-acetyl-D-mannosamine (R00420, EC 5.1.3.14). Catalysed by UDP-N-acetylglucosamine 2-epimerase (non-hydrolysing): SSPA3504.
  N-Acetyl-D-mannosamine => N-Acetyl-D-mannosamine 6-phosphate. ATP + N-Acetyl-D-mannosamine <=> ADP + N-Acetyl-D-mannosamine 6-phosphate (R02705, EC 2.7.1.60). Catalysed by N-acylmannosamine kinase: SSPA2991.
  N-Acetyl-D-mannosamine 6-phosphate <=> N-Acetyl-D-glucosamine 6-phosphate. N-Acetyl-D-glucosamine 6-phosphate <=> N-Acetyl-D-mannosamine 6-phosphate (R02087, EC 5.1.3.9). Catalysed by N-acylglucosamine-6-phosphate 2-epimerase: SSPA1600, SSPA2992.
  N-Acetyl-D-glucosamine 6-phosphate => D-Glucosamine 6-phosphate. N-Acetyl-D-glucosamine 6-phosphate + H2O <=> D-Glucosamine 6-phosphate + Acetate (R02059, EC 3.5.1.25). Catalysed by N-acetylglucosamine-6-phosphate deacetylase: SSPA1919.
  N-Acetyl-D-glucosamine => N-Acetyl-D-glucosamine 6-phosphate. Protein N(pi)-phospho-L-histidine + N-Acetyl-D-glucosamine <=> Protein histidine + N-Acetyl-D-glucosamine 6-phosphate (R05199, EC 2.7.1.193). Catalysed by sugar PTS system EIIA component: SSPA0405; N-acetylglucosamine PTS system EIICBA or EIICB component: SSPA1917.
  Chitobiose => N-Acetyl-D-glucosamine. Chitobiose + H2O <=> 2 N-Acetyl-D-glucosamine (R00022, EC 3.2.1.52). Catalysed by beta-N-acetylhexosaminidase: SSPA1527.
  N-Acetylmuramic acid 6-phosphate <=> N-Acetyl-D-glucosamine 6-phosphate. (R)-Lactate + N-Acetyl-D-glucosamine 6-phosphate <=> N-Acetylmuramic acid 6-phosphate + H2O (R08555, EC 4.2.1.126). Catalysed by N-acetylmuramic acid 6-phosphate etherase: SSPA0279.
  N-Acetylmuramate => N-Acetylmuramic acid 6-phosphate. N-Acetylmuramate + Protein N(pi)-phospho-L-histidine <=> N-Acetylmuramic acid 6-phosphate + Protein histidine (R08559, EC 2.7.1.192). Catalysed by sugar PTS system EIIA component: SSPA0405.
  alpha-D-Glucose 6-phosphate <=> beta-D-Fructose 6-phosphate (R02740, EC 5.3.1.9). Catalysed by glucose-6-phosphate isomerase: SSPA3747.
  alpha-D-Glucose 6-phosphate <=> D-Fructose 6-phosphate (R13199, EC 5.3.1.9). Catalysed by glucose-6-phosphate isomerase: SSPA3747.
  UDP-L-arabinose <=> UDP-L-arabinofuranose (R09009, EC 5.4.99.9). Catalysed by UDP-galactopyranose mutase: SSPA1884.
  D-Mannose => D-Mannose 6-phosphate. Protein N(pi)-phospho-L-histidine + D-Mannose <=> Protein histidine + D-Mannose 6-phosphate (R02630, EC 2.7.1.191). Catalysed by mannose PTS system EIIAB component: SSPA0973; mannose PTS system EIIC component: SSPA0972.
  D-Fructose => D-Fructose 6-phosphate. ATP + D-Fructose <=> ADP + D-Fructose 6-phosphate (R00760, EC 2.7.1.4). Catalysed by fructokinase: SSPA2173.
  D-Glucose => alpha-D-Glucose 6-phosphate. Protein N(pi)-phospho-L-histidine + D-Glucose <=> Protein histidine + alpha-D-Glucose 6-phosphate (R02738, EC 2.7.1.199). Catalysed by sugar PTS system EIIA component: SSPA0405; glucose PTS system EIICB or EIICBA component: SSPA1532.

Compounds on the reference map, across all species:
UDP-glucose; D-Glucose; UDP-N-acetyl-alpha-D-glucosamine; UDP-alpha-D-galactose; D-Fructose 6-phosphate; D-Fructose; GDP-mannose; D-Glucose 1-phosphate; N-Acetyl-D-glucosamine; D-Mannose; UDP-glucuronate; D-Xylose; UDP-D-xylose; D-Glucuronate; UDP-N-acetyl-D-galactosamine; D-Arabinose; L-Arabinose; alpha-D-Glucose; D-Mannose 6-phosphate; GDP-L-fucose; D-Glucosamine; D-Galacturonate; D-Glucosamine 6-phosphate; N-Acetyl-D-glucosamine 6-phosphate; GDP-glucose; alpha-D-Galactose 1-phosphate; Chitin; ADP-glucose; CDP-glucose; UDP-D-galacturonate; D-Mannose 1-phosphate; N-Acetyl-D-mannosamine; alpha-D-Glucose 6-phosphate; Pectin; Chitosan; dTDP-glucose; UDP-L-arabinose; GDP-D-mannuronate; alpha-D-Galactose; L-Fucose; UDP-N-acetylmuramate; N-Acetyl-D-galactosamine; UDP-N-acetyl-D-mannosamine; UDP-apiose; Chitobiose; D-Galactosamine; GDP-L-galactose; 1,4-beta-D-Xylan; Arabinan; N-Acetylmuramate; L-Fucose 1-phosphate; UDP-alpha-D-galactofuranose; alpha-D-Xylose 1-phosphate; beta-L-Arabinose 1-phosphate; 1-Phospho-alpha-D-galacturonate; N-Acetyl-D-mannosamine 6-phosphate; N-Acetyl-alpha-D-glucosamine 1-phosphate; UDP-N-acetyl-3-(1-carboxyvinyl)-D-glucosamine; D-Glucuronate 1-phosphate; D-Glucosaminide; alpha-D-Glucosamine 1-phosphate; N-Acetyl-D-galactosamine 6-phosphate; D-Galactosamine 6-phosphate; UDP-6-sulfoquinovose; GDP-L-gulose; alpha-D-Arabinopyranose 1-phosphate; N-Acetylmuramic acid 6-phosphate; GDP-D-arabinopyranose; N-Acetyl-alpha-D-galactosamine 1-phosphate; UDP-L-arabinofuranose; 1,6-Anhydro-N-acetyl-beta-muramate; N-Acetylmuramic acid alpha-1-phosphate; alpha-D-Galactosamine 1-phosphate

Modules complete in this genome:
  UDP-Glc biosynthesis, Glc => UDP-Glc (M00549)
  UDP-Gal biosynthesis, Gal => UDP-Gal (M00554)
  UDP-GlcNAc biosynthesis, prokaryotes, Fru-6P => UDP-GlcNAc (M00909)
  UDP-MurNAc biosynthesis, Fru-6P => UDP-MurNAc (M00995)
  UDP-Galf biosynthesis, UDP-Glc => UDP-Galf (M01004)
  GDP-Man biosynthesis, Fru-6P => GDP-Man (M01000)

Related pathways:
  Glycolysis / Gluconeogenesis; Pentose and glucuronate interconversions; Fructose and mannose metabolism; Galactose metabolism; Ascorbate and aldarate metabolism; Starch and sucrose metabolism; Streptomycin biosynthesis; Polyketide sugar unit biosynthesis; Acarbose and validamycin biosynthesis; Lipopolysaccharide biosynthesis; Biosynthesis of various nucleotide sugars; Peptidoglycan biosynthesis
